One subsystem of 1262889.0 (lanl/friendlyNets), a genome-scale metabolic model of Eubacterium sp. CAG:38: 10 reactions and 9 genes.
The model file names no subsystems; reactions are grouped by the subsystem or pathway that their identifiers have in BiGG, VMH, KEGG or MetaCyc, so a group may be only a fragment of its pathway.

1. 5-methyltetrahydrofolate:NADP+ oxidoreductase, EC 1.5.1.20
   NADP + 5-Methyltetrahydrofolate <-> NADPH + 5-10-Methylenetetrahydrofolate + H+  (cytosol)
   Genes: CDE36619.1 or CDE35720.1

2. 5,10-methylenetetrahydrofolate:NADP+ oxidoreductase, EC 1.5.1.5
   NADP + 5-10-Methylenetetrahydrofolate <-> 5-10-Methenyltetrahydrofolate + NADPH  (cytosol)
   Genes: CDE35865.1

3. 5,10-Methenyltetrahydrofolate 5-hydrolase(decyclizing), EC 3.5.4.9
   H2O + 5-10-Methenyltetrahydrofolate <-> H+ + 10-Formyltetrahydrofolate  (cytosol)
   Genes: CDE35865.1

4. 5-Formiminotetrahydrofolate ammonia-lyase (cyclizing), EC 4.3.1.4
   NH3 + 5-10-Methenyltetrahydrofolate -> 5-Formiminotetrahydrofolate + 2 H+  (cytosol)
   Genes: CDE35864.1

5. rxn03005, EC 2.1.2.2
   N-Formyl-GAR + 2 H+ + Tetrahydrofolate <-> GAR + H2O + 5-10-Methenyltetrahydrofolate  (cytosol)
   Genes: CDE36086.1

6. S-Aminomethyldihydrolipoylprotein:(6S)-tetrahydrofolate aminomethyltransferase (ammonia-forming), EC 2.1.2.10
   H2O + 5-10-Methenyltetrahydrofolate <-> H+ + 5-Formyltetrahydrofolate  (cytosol)
   Genes: CDE35144.1

7. 5-Formyltetrahydrofolate cyclo-ligase (ADP-forming), EC 6.3.3.2
   5-Formyltetrahydrofolate + ATP -> ADP + Phosphate + 5-10-Methenyltetrahydrofolate  (cytosol)
   Genes: CDE37393.1

8. Formate:tetrahydrofolate ligase (ADP-forming), EC 6.3.4.3
   ATP + Formate + Tetrahydrofolate -> ADP + Phosphate + 10-Formyltetrahydrofolate  (cytosol)
   Genes: CDE35564.1

9. 5,6,7,8-Tetrahydrofolate:NADP+ oxidoreductase, EC 1.5.1.3
   NADP + Tetrahydrofolate <-> NADPH + H+ + Dihydrofolate  (cytosol)
   Genes: CDE35125.1

10. Dihydrofolate:NADP+ oxidoreductase, EC 1.5.1.3
   Dihydrofolate + NADP <-> Folate + NADPH + H+  (cytosol)
   Genes: CDE35125.1

Subsystem: One carbon pool by folate